XR_BR (itsamit/BovineGut): Anthocyanin biosynthesis
Organism: an organism or community that the file does not name
6 reactions and 1 gene.
The model file names no subsystems; reactions are grouped by the subsystem or pathway that their identifiers have in BiGG, VMH, KEGG or MetaCyc, so a group may be only a fragment of its pathway.

- 4-Coumaroyl-CoA + Pelargonin <=> Pelargonidin 3-O-beta-D-glucoside 5-O-(6-coumaroyl-beta-D-glucoside) + CoA in the c0br. hydroxycinnamoyl CoA anthocyanidin 3 5 diglucoside 5 O glucoside 6 O hydroxycinnamoyltransferase (EC 2.3.1.153), encoded by fig|6666666.1104739.peg.352.
- Caffeoyl-CoA + Cyanin <=> Cyanidin 3-glucoside 5-caffeoylglucoside + CoA in the c0br. hydroxycinnamoyl CoA anthocyanidin 3 5 diglucoside 5 O glucoside 6 O hydroxycinnamoyltransferase (EC 2.3.1.153), encoded by fig|6666666.1104739.peg.352.
- Delphin + Caffeoyl-CoA <=> Delphinidin 3-glucoside 5-caffoyl-glucoside + CoA in the c0br. hydroxycinnamoyl CoA anthocyanidin 3 5 diglucoside 5 O glucoside 6 O hydroxycinnamoyltransferase (EC 2.3.1.153), encoded by fig|6666666.1104739.peg.352.
- 4-Coumaroyl-CoA + Delphin <=> Delphinidin 3-O-beta-D-glucoside 5-O-(6-coumaroyl-beta-D-glucoside) + CoA in the c0br. hydroxycinnamoyl CoA anthocyanidin 3 5 diglucoside 5 O glucoside 6 O hydroxycinnamoyltransferase (EC 2.3.1.153), encoded by fig|6666666.1104739.peg.352.
- Caffeoyl-CoA + Pelargonin <=> Pelargonidin 3-glucoside 5-caffeoylglucoside + CoA in the c0br. hydroxycinnamoyl CoA anthocyanidin 3 5 diglucoside 5 O glucoside 6 O hydroxycinnamoyltransferase (EC 2.3.1.153), encoded by fig|6666666.1104739.peg.352.
- 4-Coumaroyl-CoA + Cyanin <=> Cyanidin 3-O-beta-D-glucoside 5-O-(6-coumaroyl-beta-D-glucoside) + CoA in the c0br. hydroxycinnamoyl CoA anthocyanidin 3 5 diglucoside 5 O glucoside 6 O hydroxycinnamoyltransferase (EC 2.3.1.153), encoded by fig|6666666.1104739.peg.352.